A KEGG organism pathway
Organism: Escherichia coli APEC O1 (APEC) (Prokaryotes > Bacteria > Enterobacteria > Escherichia) (part 2 of 3)
The steps and any description are KEGG's general ones. This genome's genes are matched to them by orthology.

Reaction sequence 15:
1. 3-Methyl-2-oxobutanoic acid + Acetyl-CoA <=> alpha-Isopropylmalate. alpha-Isopropylmalate + CoA <=> Acetyl-CoA + 3-Methyl-2-oxobutanoic acid + H2O (R01213, EC 2.3.3.13). Catalysed by 2-isopropylmalate synthase: leuA (APECO1_1909).
2. alpha-Isopropylmalate <=> (2R,3S)-3-Isopropylmalate. alpha-Isopropylmalate <=> 2-Isopropylmaleate + H2O (R03968, EC 4.2.1.33). Catalysed by 3-isopropylmalate/(R)-2-methylmalate dehydratase large subunit: leuC (APECO1_1911); 3-isopropylmalate/(R)-2-methylmalate dehydratase small subunit: leuD (APECO1_1912). Then: (2R,3S)-3-Isopropylmalate <=> 2-Isopropylmaleate + H2O (R04001, EC 4.2.1.33). Catalysed by 3-isopropylmalate/(R)-2-methylmalate dehydratase large subunit: leuC; 3-isopropylmalate/(R)-2-methylmalate dehydratase small subunit: leuD.
3. (2R,3S)-3-Isopropylmalate => 4-Methyl-2-oxopentanoate. (2R,3S)-3-Isopropylmalate + NAD+ <=> (2S)-2-Isopropyl-3-oxosuccinate + NADH + H+ (R04426, EC 1.1.1.85). Catalysed by 3-isopropylmalate dehydrogenase: leuB (APECO1_1910). Then: 4-Methyl-2-oxopentanoate + CO2 <=> (2S)-2-Isopropyl-3-oxosuccinate (R01652). Non-enzymatic.

Reaction sequence 16:
1. D-Glucose 1-phosphate <=> dTDP-glucose. dTTP + D-Glucose 1-phosphate <=> Diphosphate + dTDP-glucose (R02328, EC 2.7.7.24). Catalysed by glucose-1-phosphate thymidylyltransferase: rmlA (APECO1_1129), rffH (APECO1_2686).
2. dTDP-glucose <=> dTDP-4-oxo-6-deoxy-D-glucose. dTDP-glucose <=> dTDP-4-oxo-6-deoxy-D-glucose + H2O (R06513, EC 4.2.1.46). Catalysed by dTDP-glucose 4,6-dehydratase: rfbB (APECO1_1131), rffG (APECO1_2687).
3. dTDP-4-oxo-6-deoxy-D-glucose <=> dTDP-4-dehydro-beta-L-rhamnose (R06514, EC 5.1.3.13). Catalysed by dTDP-4-dehydrorhamnose 3,5-epimerase: rmlC (APECO1_1128).
4. dTDP-4-dehydro-beta-L-rhamnose <=> dTDP-L-rhamnose. dTDP-L-rhamnose + NADP+ <=> dTDP-4-dehydro-beta-L-rhamnose + NADPH + H+ (R02777, EC 1.1.1.133). Catalysed by dTDP-4-dehydrorhamnose reductase: rmlD (APECO1_1130).

Reaction sequence 17:
1. L-Lysine <=> N6-Hydroxy-L-lysine. L-Lysine + Oxygen + NADPH + H+ <=> N6-Hydroxy-L-lysine + NADP+ + H2O (R00448, EC 1.14.13.59). Catalysed by lysine N6-hydroxylase: iucD (APECO1_O1CoBM169).
2. N6-Hydroxy-L-lysine <=> N6-Acetyl-N6-hydroxy-L-lysine. Acetyl-CoA + N6-Hydroxy-L-lysine <=> CoA + N6-Acetyl-N6-hydroxy-L-lysine (R03168, EC 2.3.1.102). Catalysed by acetyl CoA:N6-hydroxylysine acetyl transferase: APECO1_O1CoBM171.
3. N6-Acetyl-N6-hydroxy-L-lysine + Citrate <=> N2-Citryl-N6-acetyl-N6-hydroxy-L-lysine. Citrate + N6-Acetyl-N6-hydroxy-L-lysine + ATP <=> N2-Citryl-N6-acetyl-N6-hydroxy-L-lysine + AMP + Diphosphate (R10090, EC 6.3.2.38). Catalysed by N2-citryl-N6-acetyl-N6-hydroxylysine synthase: iucA (APECO1_O1CoBM172).
4. N2-Citryl-N6-acetyl-N6-hydroxy-L-lysine <=> Aerobactin. N2-Citryl-N6-acetyl-N6-hydroxy-L-lysine + N6-Acetyl-N6-hydroxy-L-lysine + ATP <=> Aerobactin + AMP + Diphosphate (R10091, EC 6.3.2.39). Catalysed by aerobactin synthase: iucC (APECO1_O1CoBM170).

Reaction sequence 18:
1. Chorismate <=> Prephenate (R01715, EC 5.4.99.5). Catalysed by chorismate mutase / prephenate dehydratase: APECO1_3934; chorismate mutase / prephenate dehydrogenase: pheA (APECO1_3933).
2. Prephenate <=> Phenylpyruvate. Prephenate <=> Phenylpyruvate + H2O + CO2 (R01373, EC 4.2.1.51). Catalysed by chorismate mutase / prephenate dehydratase: APECO1_3934.
3. Phenylpyruvate <=> L-Phenylalanine. L-Phenylalanine + 2-Oxoglutarate <=> Phenylpyruvate + L-Glutamate (R00694, EC 2.6.1.1, 2.6.1.57, 2.6.1.9). Catalysed by aspartate aminotransferase: aspC (APECO1_40); histidinol-phosphate aminotransferase: hisC; aromatic-amino-acid transaminase: tyrB (APECO1_2411).

Reaction sequence 19:
1. D-Glucose 6-phosphate <=> 3-Dehydro-D-glucose 6-phosphate. D-Glucose 6-phosphate + NAD+ <=> 3-Dehydro-D-glucose 6-phosphate + NADH + H+ (R10519, EC 1.1.1.361). Catalysed by glucose-6-phosphate 3-dehydrogenase: APECO1_O1CoBM84.
2. 3-Dehydro-D-glucose 6-phosphate <=> Kanosamine 6-phosphate. Kanosamine 6-phosphate + 2-Oxoglutarate <=> 3-Dehydro-D-glucose 6-phosphate + L-Glutamate (R10698, EC 2.6.1.104). Catalysed by 3-dehydro-glucose-6-phosphate---glutamate transaminase: APECO1_O1CoBM86.
3. Kanosamine 6-phosphate <=> Kanosamine. Kanosamine 6-phosphate + H2O <=> Kanosamine + Orthophosphate (R10547, EC 3.1.3.92). Catalysed by kanosamine-6-phosphate phosphatase: APECO1_O1CoBM85.

Reaction sequence 20:
1. L-Serine <=> O-Acetyl-L-serine. L-Serine + Acetyl-CoA <=> O-Acetyl-L-serine + CoA (R00586, EC 2.3.1.30). Catalysed by serine O-acetyltransferase: cysE (APECO1_2848).
2. O-Acetyl-L-serine + Hydrogen sulfide <=> L-Cysteine. O-Acetyl-L-serine + Hydrogen sulfide <=> L-Cysteine + Acetate (R00897, EC 2.5.1.47). Catalysed by cysteine synthase: cysK (APECO1_4131).

Reaction sequence 21 (genes listed for only part of it):
1. Dimethylallyl diphosphate + Isopentenyl diphosphate <=> Geranyl diphosphate. Dimethylallyl diphosphate + Isopentenyl diphosphate <=> Diphosphate + Geranyl diphosphate (R01658, EC 2.5.1.1). Catalysed by farnesyl diphosphate synthase: ispA (APECO1_1589).
2. Geranyl diphosphate + Isopentenyl diphosphate <=> trans,trans-Farnesyl diphosphate. Geranyl diphosphate + Isopentenyl diphosphate <=> Diphosphate + trans,trans-Farnesyl diphosphate (R02003, EC 2.5.1.10). Catalysed by farnesyl diphosphate synthase: ispA.
3. trans,trans-Farnesyl diphosphate + Isopentenyl diphosphate <=> Geranylgeranyl diphosphate. Reaction R02061. No gene is listed for this step.

Reaction sequence 22 (genes listed for only part of it):
1. L-Aspartate <=> 4-Phospho-L-aspartate. Reaction R00480 (lysC, thrA, metL), as in step 1 of reaction sequence 13.
2. 4-Phospho-L-aspartate <=> L-Aspartate 4-semialdehyde. Reaction R02291 (asd), as in step 2 of reaction sequence 13.
3. L-Aspartate 4-semialdehyde <=> (2S,4S)-4-Hydroxy-2,3,4,5-tetrahydrodipicolinate. L-Aspartate 4-semialdehyde + Pyruvate <=> (2S,4S)-4-Hydroxy-2,3,4,5-tetrahydrodipicolinate + H2O (R10147, EC 4.3.3.7). Catalysed by 4-hydroxy-tetrahydrodipicolinate synthase: APECO1_1389, APECO1_2993, dapA (APECO1_4079).
4. (2S,4S)-4-Hydroxy-2,3,4,5-tetrahydrodipicolinate <=> 2,3,4,5-Tetrahydrodipicolinate. 2,3,4,5-Tetrahydrodipicolinate + NAD+ + H2O <=> (2S,4S)-4-Hydroxy-2,3,4,5-tetrahydrodipicolinate + NADH + H+ (R04198, EC 1.17.1.8). Catalysed by 4-hydroxy-tetrahydrodipicolinate reductase: dapB (APECO1_1951). Alternatively: 2,3,4,5-Tetrahydrodipicolinate + NADP+ + H2O <=> (2S,4S)-4-Hydroxy-2,3,4,5-tetrahydrodipicolinate + NADPH + H+ (R04199, EC 1.17.1.8). Catalysed by 4-hydroxy-tetrahydrodipicolinate reductase: dapB.
5. 2,3,4,5-Tetrahydrodipicolinate <=> LL-2,6-Diaminoheptanedioate. Reaction R07613. No gene is listed for this step.
6. LL-2,6-Diaminoheptanedioate <=> meso-2,6-Diaminoheptanedioate (R02735, EC 5.1.1.7). Catalysed by diaminopimelate epimerase: dapF (APECO1_2667).
7. meso-2,6-Diaminoheptanedioate <=> L-Lysine. meso-2,6-Diaminoheptanedioate <=> L-Lysine + CO2 (R00451, EC 4.1.1.20). Catalysed by diaminopimelate decarboxylase: lysA (APECO1_3668).

Reaction sequence 23 (genes listed for only part of it):
1. Ammonia <=> L-Glutamine. ATP + L-Glutamate + Ammonia <=> ADP + Orthophosphate + L-Glutamine (R00253, EC 6.3.1.2). Catalysed by glutamine synthetase: glnA (APECO1_2592).
2. L-Glutamine <=> Carbamoyl phosphate. 2 ATP + L-Glutamine + HCO3- + H2O <=> 2 ADP + Orthophosphate + L-Glutamate + Carbamoyl phosphate (R00575, EC 6.3.5.5). Catalysed by carbamoyl-phosphate synthase large subunit: carB (APECO1_1949); carbamoyl-phosphate synthase small subunit: carA (APECO1_1950).
3. Carbamoyl phosphate <=> L-Citrulline. Carbamoyl phosphate + L-Ornithine <=> Orthophosphate + L-Citrulline (R01398, EC 2.1.3.3). Catalysed by ornithine carbamoyltransferase: argI (APECO1_2140), argF (APECO1_2144).
4. L-Citrulline <=> N-(L-Arginino)succinate. ATP + L-Citrulline + L-Aspartate <=> AMP + Diphosphate + N-(L-Arginino)succinate (R01954, EC 6.3.4.5). Catalysed by argininosuccinate synthase: argG (APECO1_3259).
5. N-(L-Arginino)succinate <=> L-Arginine. N-(L-Arginino)succinate <=> Fumarate + L-Arginine (R01086, EC 4.3.2.1). Catalysed by argininosuccinate lyase: argH (APECO1_2507).
6. L-Arginine <=> CO2 + Ammonia. Reaction R13308. No gene is listed for this step.

Reaction sequence 24 (genes listed for only part of it):
1. D-Glucose 1-phosphate <=> ADP-glucose. ATP + D-Glucose 1-phosphate <=> Diphosphate + ADP-glucose (R00948, EC 2.7.7.27). Catalysed by glucose-1-phosphate adenylyltransferase: glgC (APECO1_3027).
2. ADP-glucose <=> Amylose. ADP-glucose + Amylose <=> ADP + Amylose (R02421, EC 2.4.1.21). Catalysed by starch synthase: glgA (APECO1_3028).
3. Amylose <=> Starch (R02110, EC 2.4.1.18). Catalysed by 1,4-alpha-glucan branching enzyme: glgB (APECO1_3025).
4. Starch <=> Maltodextrin. Reaction R11261. No gene is listed for this step.
5. Maltodextrin <=> 1-alpha-D-[(1->4)-alpha-D-Glucosyl](n-1)-alpha-D-glucopyranoside. Reaction R01824. No gene is listed for this step.
6. 1-alpha-D-[(1->4)-alpha-D-Glucosyl](n-1)-alpha-D-glucopyranoside <=> alpha,alpha-Trehalose. Reaction R11256. No gene is listed for this step.

Further reactions:
  3-Oxo-OPC8-CoA <=> OPC6-CoA. OPC6-CoA + Acetyl-CoA <=> CoA + 3-Oxo-OPC8-CoA (R07891, EC 2.3.1.16). Catalysed by acetyl-CoA acyltransferase: fadA (APECO1_2612), yfcY (APECO1_4224).
  3-Oxo-OPC6-CoA <=> OPC4-CoA. OPC4-CoA + Acetyl-CoA <=> CoA + 3-Oxo-OPC6-CoA (R07895, EC 2.3.1.16). Catalysed by acetyl-CoA acyltransferase: fadA, yfcY.
  3-Oxo-OPC4-CoA <=> (+)-7-Isojasmonic acid CoA. (+)-7-Isojasmonic acid CoA + Acetyl-CoA <=> CoA + 3-Oxo-OPC4-CoA (R07899, EC 2.3.1.16). Catalysed by acetyl-CoA acyltransferase: fadA, yfcY.
  Acetyl-CoA <=> Acetoacetyl-CoA. 2 Acetyl-CoA <=> CoA + Acetoacetyl-CoA (R00238, EC 2.3.1.16, 2.3.1.9). Catalysed by acetyl-CoA C-acetyltransferase: yqeF (APECO1_3662), atoB (APECO1_4335); acetyl-CoA acyltransferase: fadA, yfcY.
  trans-Anhydromevalonate 5-phosphate <=> Isopentenyl phosphate. trans-Anhydromevalonate 5-phosphate <=> Isopentenyl phosphate + CO2 (R12895, EC 4.1.1.126). Catalysed by flavin prenyltransferase: ubiX.
  2-Phosphoglycolate <=> Glycolate. 2-Phosphoglycolate + H2O <=> Glycolate + Orthophosphate (R01334, EC 3.1.3.18). Catalysed by phosphoglycolate phosphatase: gph (APECO1_3078).
  Glycolate + Oxygen <=> Glyoxylate + Hydrogen peroxide (R00475, EC 1.1.3.15). Catalysed by glycolate dehydrogenase FAD-linked subunit: glcD (APECO1_3448); glycolate dehydrogenase FAD-binding subunit: glcF (APECO1_3449).
  Hydrogen peroxide <=> Oxygen. 2 Hydrogen peroxide <=> Oxygen + 2 H2O (R00009, EC 1.11.1.6). Catalysed by catalase: katE (APECO1_801).
  Glycine <=> L-Serine. 5,10-Methylenetetrahydrofolate + Glycine + H2O <=> Tetrahydrofolate + L-Serine (R00945, EC 2.1.2.1). Catalysed by glycine hydroxymethyltransferase: glyA (APECO1_3980).
  Hydroxypyruvate <=> D-Glycerate. D-Glycerate + NAD+ <=> Hydroxypyruvate + NADH + H+ (R01388, EC 1.1.1.81). Catalysed by glyoxylate/hydroxypyruvate/2-ketogluconate reductase: tkrA (APECO1_2895); glyoxylate/hydroxypyruvate reductase: ycdW (APECO1_118).
  Hydroxypyruvate <=> D-Glycerate. D-Glycerate + NADP+ <=> Hydroxypyruvate + NADPH + H+ (R01392, EC 1.1.1.79, 1.1.1.81). Catalysed by glyoxylate/hydroxypyruvate/2-ketogluconate reductase: tkrA; glyoxylate/hydroxypyruvate reductase: ycdW.
  Glycine <=> Ammonia. Glycine + Tetrahydrofolate + NAD+ <=> 5,10-Methylenetetrahydrofolate + Ammonia + CO2 + NADH + H+ (R01221, EC 1.4.1.27). Catalysed by glycine cleavage system P protein (glycine dehydrogenase): gcvP (APECO1_3625); dihydrolipoyl dehydrogenase: lpd (APECO1_1869), APECO1_2408; glycine cleavage system T protein (aminomethyltransferase): gcvT (APECO1_3623); glycine cleavage system H protein: gcvH (APECO1_3624).
  3,4-Dihydroxy-L-phenylalanine <=> 4,5-seco-Dopa. 3,4-Dihydroxy-L-phenylalanine + Oxygen <=> 4,5-seco-Dopa (R08836, EC 1.13.11.-). Catalysed by 4,5-DOPA dioxygenase extradiol: ygiD (APECO1_3372).
  D-Fructose 6-phosphate <=> D-Mannose 6-phosphate. D-Mannose 6-phosphate <=> D-Fructose 6-phosphate (R00772, EC 5.3.1.8). Catalysed by mannose-6-phosphate isomerase: manA (APECO1_696).
  D-Mannose 6-phosphate <=> D-Mannose 1-phosphate (R01818, EC 5.4.2.8). Catalysed by phosphomannomutase: cpsG (APECO1_1138).
  D-Mannose 1-phosphate <=> GDP-mannose. GTP + D-Mannose 1-phosphate <=> Diphosphate + GDP-mannose (R00885, EC 2.7.7.13). Catalysed by mannose-1-phosphate guanylyltransferase: cpsB (APECO1_1139).
  Indoleglycerol phosphate <=> Indole. Indoleglycerol phosphate <=> Indole + D-Glyceraldehyde 3-phosphate (R02340, EC 4.2.1.20). Catalysed by tryptophan synthase alpha chain: trpA; tryptophan synthase beta chain: trpB.
  L-Methionine <=> S-Adenosyl-L-methionine. Orthophosphate + Diphosphate + S-Adenosyl-L-methionine <=> ATP + L-Methionine + H2O (R00177, EC 2.5.1.6). Catalysed by S-adenosylmethionine synthetase: APECO1_2302, metK (APECO1_3589).
  Prephenate <=> L-Arogenate. Oxaloacetate + L-Arogenate <=> L-Aspartate + Prephenate (R01731, EC 2.6.1.57). Catalysed by aromatic-amino-acid transaminase: tyrB.
  L-Arogenate <=> L-Phenylalanine. L-Arogenate <=> L-Phenylalanine + H2O + CO2 (R00691, EC 4.2.1.51). Catalysed by chorismate mutase / prephenate dehydratase: APECO1_3934.
  L-Lysine <=> Cadaverine. L-Lysine <=> Cadaverine + CO2 (R00462, EC 4.1.1.18). Catalysed by lysine decarboxylase: ldcC (APECO1_1801), cadA (APECO1_2322).
  L-Glutamate + L-Cysteine => gamma-L-Glutamyl-L-cysteine. ATP + L-Glutamate + L-Cysteine <=> ADP + Orthophosphate + gamma-L-Glutamyl-L-cysteine (R00894, EC 6.3.2.2). Catalysed by glutamate---cysteine ligase: gshA (APECO1_3833).
  trans,trans-Farnesyl diphosphate <=> di-trans,poly-cis-Undecaprenyl diphosphate. trans,trans-Farnesyl diphosphate + 8 Isopentenyl diphosphate <=> di-trans,poly-cis-Undecaprenyl diphosphate + 8 Diphosphate (R06447, EC 2.5.1.31). Catalysed by undecaprenyl diphosphate synthase: APECO1_1813.
  trans,trans-Farnesyl diphosphate <=> all-trans-Octaprenyl diphosphate. trans,trans-Farnesyl diphosphate + 5 Isopentenyl diphosphate <=> all-trans-Octaprenyl diphosphate + 5 Diphosphate (R09248, EC 2.5.1.90). Catalysed by octaprenyl-diphosphate synthase: ispB (APECO1_3247).
  Acyl-carrier protein + Malonyl-CoA <=> Malonyl-[acyl-carrier protein]. Malonyl-CoA + Acyl-carrier protein <=> CoA + Malonyl-[acyl-carrier protein] (R01626, EC 2.3.1.39). Catalysed by [acyl-carrier-protein] S-malonyltransferase: fabD (APECO1_173).
  Acetyl-CoA <=> Malonyl-CoA. ATP + Acetyl-CoA + HCO3- <=> ADP + Orthophosphate + Malonyl-CoA (R00742, EC 6.4.1.2). Catalysed by acetyl-CoA carboxylase, biotin carboxylase subunit: accC (APECO1_3190); acetyl-CoA carboxylase carboxyl transferase subunit alpha: accA (APECO1_1802); acetyl-CoA carboxylase carboxyl transferase subunit beta: accD (APECO1_4248); acetyl-CoA carboxylase biotin carboxyl carrier protein: accB (APECO1_3191).
  Acetate <=> Acetyl-CoA. ATP + Acetate + CoA <=> AMP + Diphosphate + Acetyl-CoA (R00235, EC 6.2.1.1). Catalysed by acetyl-CoA synthetase: acs (APECO1_2386).
  Propanoyl-CoA + Acetyl-CoA <=> 2-Methylacetoacetyl-CoA. Propanoyl-CoA + Acetyl-CoA <=> CoA + 2-Methylacetoacetyl-CoA (R00927, EC 2.3.1.16). Catalysed by acetyl-CoA acyltransferase: fadA, yfcY.
  cis-beta-D-Glucosyl-2-hydroxycinnamate <=> cis-2-Hydroxycinnamate. cis-beta-D-Glucosyl-2-hydroxycinnamate + H2O <=> cis-2-Hydroxycinnamate + D-Glucose (R04998, EC 3.2.1.21). Catalysed by beta-glucosidase: bglX (APECO1_4417).
  Acetaldehyde <=> Acetate. Acetaldehyde + NADP+ + H2O <=> Acetate + NADPH + H+ (R00711, EC 1.2.1.-). Catalysed by aldehyde dehydrogenase: aldB (APECO1_2866).
  Malonyl-CoA <=> Dodecanoyl-[acyl-carrier protein]. Malonyl-CoA + Acetyl-CoA <=> Dodecanoyl-[acyl-carrier protein] (R11671). Catalysed by 3-oxoacyl-[acyl-carrier protein] reductase: fabG (APECO1_174); enoyl-[acyl-carrier protein] reductase I: fabI (APECO1_447); [acyl-carrier-protein] S-malonyltransferase: fabD.
  L-Aspartate <=> Oxaloacetate. L-Aspartate + 2-Oxoglutarate <=> Oxaloacetate + L-Glutamate (R00355, EC 2.6.1.1). Catalysed by aspartate aminotransferase: aspC.
  Oxaloacetate <=> Phosphoenolpyruvate. ATP + Oxaloacetate <=> ADP + Phosphoenolpyruvate + CO2 (R00341, EC 4.1.1.49). Catalysed by phosphoenolpyruvate carboxykinase (ATP): pckA (APECO1_3061).
  Phosphoenolpyruvate + Glycerone <=> Pyruvate + Glycerone phosphate (R01012, EC 2.7.1.121). Catalysed by phosphoenolpyruvate---glycerone phosphotransferase subunit DhaK: ptnC (APECO1_2103), dhaK (APECO1_317).
  Pyruvate <=> Phosphoenolpyruvate. ATP + Pyruvate + H2O <=> AMP + Phosphoenolpyruvate + Orthophosphate (R00199, EC 2.7.9.2). Catalysed by pyruvate, water dikinase: pps (APECO1_778).
  Pyruvate <=> Phosphoenolpyruvate. ATP + Pyruvate <=> ADP + Phosphoenolpyruvate (R00200, EC 2.7.1.40). Catalysed by pyruvate kinase: pykF (APECO1_754), pykA (APECO1_904).
  Pyruvate <=> Acetyl-CoA. Pyruvate + CoA + NAD+ <=> Acetyl-CoA + CO2 + NADH + H+ (R00209, EC 1.2.1.104). Catalysed by pyruvate dehydrogenase E1 component: aceE (APECO1_1871); dihydrolipoyl dehydrogenase: lpd, APECO1_2408; pyruvate dehydrogenase E2 component (dihydrolipoyllysine-residue acetyltransferase): aceF (APECO1_1870).
  Pyruvate <=> Acetyl-CoA. 2 Reduced ferredoxin + Acetyl-CoA + CO2 + 2 H+ <=> 2 Oxidized ferredoxin + Pyruvate + CoA (R01196, EC 1.2.7.1). Catalysed by pyruvate-ferredoxin/flavodoxin oxidoreductase: ydbK (APECO1_551).
  4-Coumarate <=> 4-Hydroxystyrene. 4-Coumarate <=> 4-Hydroxystyrene + CO2 (R02952, EC 4.1.1.102). Catalysed by flavin prenyltransferase: ubiX.
  Sinapyl alcohol <=> Syringyl lignin (R03919, EC 1.11.1.21). Catalysed by catalase-peroxidase: katG (APECO1_2524).
  L-Tyrosine <=> 3-(4-Hydroxyphenyl)pyruvate. L-Tyrosine + 2-Oxoglutarate <=> 3-(4-Hydroxyphenyl)pyruvate + L-Glutamate (R00734, EC 2.6.1.1, 2.6.1.57, 2.6.1.9). Catalysed by aspartate aminotransferase: aspC; histidinol-phosphate aminotransferase: hisC; aromatic-amino-acid transaminase: tyrB.
  Coniferyl alcohol <=> Guaiacyl lignin (R02596, EC 1.11.1.21). Catalysed by catalase-peroxidase: katG.
  4-Coumaryl alcohol <=> p-Hydroxyphenyl lignin (R04007, EC 1.11.1.21). Catalysed by catalase-peroxidase: katG.
  Dimethylallyl diphosphate <=> tRNA containing 6-isopentenyladenosine. Dimethylallyl diphosphate + tRNA adenine <=> Diphosphate + tRNA containing 6-isopentenyladenosine (R01122, EC 2.5.1.75). Catalysed by tRNA dimethylallyltransferase: miaA (APECO1_2220).
  Dimethylallyl diphosphate <=> 1-Hydroxy-2-methyl-2-butenyl 4-diphosphate. Dimethylallyl diphosphate + 2 Oxidized ferredoxin + H2O <=> 1-Hydroxy-2-methyl-2-butenyl 4-diphosphate + 2 Reduced ferredoxin + 2 H+ (R08210, EC 1.17.7.4). Catalysed by 4-hydroxy-3-methylbut-2-en-1-yl diphosphate reductase: lytB.
  Menaquinone <=> Menaquinol. Menaquinone + H+ + NADH <=> Menaquinol + NAD+ (R02964, EC 1.6.5.2). Catalysed by NAD(P)H dehydrogenase (quinone): APECO1_3783, wrbA (APECO1_95); NAD(P)H dehydrogenase (quinone): ytfG (APECO1_2175).
  Isochorismate <=> (2S,3S)-2,3-Dihydro-2,3-dihydroxybenzoate. Isochorismate + H2O <=> (2S,3S)-2,3-Dihydro-2,3-dihydroxybenzoate + Pyruvate (R03037, EC 3.3.2.1). Catalysed by bifunctional isochorismate lyase / aryl carrier protein: entB (APECO1_1454).
  (2S,3S)-2,3-Dihydro-2,3-dihydroxybenzoate <=> 2,3-Dihydroxybenzoate. (2S,3S)-2,3-Dihydro-2,3-dihydroxybenzoate + NAD+ <=> 2,3-Dihydroxybenzoate + NADH + H+ (R01505, EC 1.3.1.28). Catalysed by 2,3-dihydro-2,3-dihydroxybenzoate dehydrogenase: entA (APECO1_1453).
  2,3-Dihydroxybenzoate <=> Enterochelin. 6 ATP + 3 2,3-Dihydroxybenzoate + 3 L-Serine <=> Enterochelin + 6 AMP + 6 Diphosphate (R07644, EC 6.3.2.14). Catalysed by bifunctional isochorismate lyase / aryl carrier protein: entB; enterobactin synthetase component D / holo-[acyl-carrier protein] synthase: entD (APECO1_1466); 2,3-dihydroxybenzoate---[aryl-carrier protein] ligase: entE (APECO1_1455); L-serine---[L-seryl-carrier protein] ligase: entF (APECO1_1463).
  Isochorismate <=> Salicylate. Isochorismate <=> Salicylate + Pyruvate (R06602, EC 4.2.99.21). Catalysed by salicylate synthetase: APECO1_1052.
  Phylloquinol <=> Phylloquinone. Phylloquinone + NADH + H+ <=> Phylloquinol + NAD+ (R03816, EC 1.6.5.2). Catalysed by NAD(P)H dehydrogenase (quinone): APECO1_3783, wrbA; NAD(P)H dehydrogenase (quinone): ytfG.
  L-Valine <=> 3-Methyl-2-oxobutanoic acid. L-Valine + Pyruvate <=> 3-Methyl-2-oxobutanoic acid + L-Alanine (R01215, EC 2.6.1.66). Catalysed by valine--pyruvate aminotransferase: avtA (APECO1_2878); alanine-synthesizing transaminase: yfbQ (APECO1_4274).
  2-Oxoglutarate <=> Succinyl-CoA. 2-Oxoglutarate + CoA + NAD+ <=> Succinyl-CoA + CO2 + NADH + H+ (R08549, EC 1.2.1.105). Catalysed by 2-oxoglutarate dehydrogenase E1 component: sucA (APECO1_1353), APECO1_2410; dihydrolipoyl dehydrogenase: lpd, APECO1_2408; 2-oxoglutarate dehydrogenase E2 component (dihydrolipoamide succinyltransferase): sucB (APECO1_1352), APECO1_2409.
  L-Glutamate <=> 2-Oxoglutarate. 2 L-Glutamate + NADP+ <=> L-Glutamine + 2-Oxoglutarate + NADPH + H+ (R00114, EC 1.4.1.13). Catalysed by glutamate synthase (NADPH) large chain: gltB (APECO1_32232); glutamate synthase (NADPH) small chain: gltD (APECO1_3223).
  L-Glutamate <=> L-Glutamyl 5-phosphate. ATP + L-Glutamate <=> ADP + L-Glutamyl 5-phosphate (R00239, EC 2.7.2.11). Catalysed by glutamate 5-kinase: proB (APECO1_1727).
  L-Glutamate <=> N-Acetyl-L-glutamate. Acetyl-CoA + L-Glutamate <=> CoA + N-Acetyl-L-glutamate (R00259, EC 2.3.1.1). Catalysed by amino-acid N-acetyltransferase: argA (APECO1_3687).
  N-Acetyl-L-glutamate <=> N-Acetyl-L-glutamate 5-phosphate. ATP + N-Acetyl-L-glutamate <=> ADP + N-Acetyl-L-glutamate 5-phosphate (R02649, EC 2.7.2.8). Catalysed by acetylglutamate kinase: argB (APECO1_2508).
  Uroporphyrinogen I <=> Coproporphyrinogen I. Uroporphyrinogen I <=> Coproporphyrinogen I + 4 CO2 (R04972, EC 4.1.1.37). Catalysed by uroporphyrinogen decarboxylase: hemE.
  Heme <=> Heme O. Heme + H2O + trans,trans-Farnesyl diphosphate <=> Heme O + Diphosphate (R07411, EC 2.5.1.141). Catalysed by heme o synthase: cyoE (APECO1_1583).
  3-Phospho-D-glycerate <=> 3-Phospho-D-glyceroyl phosphate. ATP + 3-Phospho-D-glycerate <=> ADP + 3-Phospho-D-glyceroyl phosphate (R01512, EC 2.7.2.3). Catalysed by phosphoglycerate kinase: pgk (APECO1_3607).
  3-Phospho-D-glycerate <=> 3-Phosphonooxypyruvate. 3-Phospho-D-glycerate + NAD+ <=> 3-Phosphonooxypyruvate + NADH + H+ (R01513, EC 1.1.1.95). Catalysed by D-3-phosphoglycerate dehydrogenase / 2-oxoglutarate reductase: serA (APECO1_3616), APECO1_3693.
  L-Serine <=> Pyruvate. L-Serine <=> Pyruvate + Ammonia (R00220, EC 4.3.1.17, 4.3.1.19). Catalysed by L-serine dehydratase: tdcG (APECO1_3312), sdaB (APECO1_3734), sdaA (APECO1_871); threonine dehydratase: ilvA (APECO1_2699), tdcB (APECO1_3307).
  L-Serine <=> O-Phospho-L-serine. O-Phospho-L-serine + H2O <=> L-Serine + Orthophosphate (R00582, EC 3.1.3.3). Catalysed by phosphoserine phosphatase: serB (APECO1_1993).
  O-Phospho-L-serine <=> 3-Phosphonooxypyruvate. O-Phospho-L-serine + 2-Oxoglutarate <=> 3-Phosphonooxypyruvate + L-Glutamate (R04173, EC 2.6.1.52). Catalysed by phosphoserine aminotransferase: serC (APECO1_19).
  L-Cystathionine <=> L-Homocysteine. L-Cystathionine + H2O <=> L-Homocysteine + Ammonia + Pyruvate (R01286, EC 4.4.1.13). Catalysed by cysteine-S-conjugate beta-lyase: metC (APECO1_3417); cysteine-S-conjugate beta-lyase: APECO1_3691, malY (APECO1_705).
  L-Homocysteine <=> L-Methionine. 5-Methyltetrahydrofolate + L-Homocysteine <=> Tetrahydrofolate + L-Methionine (R00946, EC 2.1.1.13). Catalysed by 5-methyltetrahydrofolate--homocysteine methyltransferase: metH (APECO1_2458).
  2-(2'-Methylthio)ethylmalic acid <=> 3-(2'-Methylthio)ethylmalic acid (R08620, EC 4.2.1.170). Catalysed by 3-isopropylmalate/(R)-2-methylmalate dehydratase large subunit: leuC.
  2-Oxo-5-methylthiopentanoic acid <=> Homomethionine. 2-Oxo-5-methylthiopentanoic acid + L-Amino acid <=> Homomethionine + 2-Oxo acid (R08622, EC 2.6.1.-). Catalysed by branched-chain amino acid aminotransferase: ilvE.
  L-Homocysteine <=> L-Methionine. 5-Methyltetrahydropteroyltri-L-glutamate + L-Homocysteine <=> Tetrahydropteroyltri-L-glutamate + L-Methionine (R04405, EC 2.1.1.14). Catalysed by 5-methyltetrahydropteroyltriglutamate--homocysteine methyltransferase: metE (APECO1_2647).
  D-Glycerate <=> 2-Phospho-D-glycerate. D-Glycerate + ATP <=> 2-Phospho-D-glycerate + ADP (R08572, EC 2.7.1.165). Catalysed by glycerate 2-kinase: glxK (APECO1_1501), gclK (APECO1_2098), garK (APECO1_3303).
  2-Phospho-D-glycerate <=> Phosphoenolpyruvate. 2-Phospho-D-glycerate <=> Phosphoenolpyruvate + H2O (R00658, EC 4.2.1.11). Catalysed by enolase 1/2/3: eno (APECO1_3751).
  2-Phospho-D-glycerate <=> 3-Phospho-D-glycerate (R01518, EC 5.4.2.11, 5.4.2.12). Catalysed by 2,3-bisphosphoglycerate-dependent phosphoglycerate mutase: gpmA (APECO1_1333); 2,3-bisphosphoglycerate-independent phosphoglycerate mutase: yibO (APECO1_2843); 2,3-bisphosphoglycerate-dependent phosphoglycerate mutase: gpmB (APECO1_1984).
  Ammonia <=> Carbamoyl phosphate. ATP + Ammonia + HCO3- <=> ADP + Carbamoyl phosphate + H2O (R00150, EC 2.7.2.2). Catalysed by carbamate kinase: arcC (APECO1_1494), yahI (APECO1_1668), APECO1_2143, APECO1_2636, yqeA (APECO1_3652).
  Ammonia <=> L-Glutamine. L-Glutamine + H2O <=> L-Glutamate + Ammonia (R00256, EC 3.5.1.2, 6.3.5.5). Catalysed by glutaminase: ybaS (APECO1_1527), yneH (APECO1_644); carbamoyl-phosphate synthase large subunit: carB; carbamoyl-phosphate synthase small subunit: carA.
  L-Proline <=> (S)-1-Pyrroline-5-carboxylate. L-Proline + NAD+ <=> (S)-1-Pyrroline-5-carboxylate + NADH + H+ (R01248, EC 1.5.1.2). Catalysed by pyrroline-5-carboxylate reductase: proC (APECO1_1622).
  L-Proline <=> (S)-1-Pyrroline-5-carboxylate. L-Proline + NADP+ <=> (S)-1-Pyrroline-5-carboxylate + NADPH + H+ (R01251, EC 1.5.1.2). Catalysed by pyrroline-5-carboxylate reductase: proC.
  L-Proline <=> (S)-1-Pyrroline-5-carboxylate. L-Proline + Quinone <=> (S)-1-Pyrroline-5-carboxylate + Hydroquinone (R01253, EC 1.5.5.2). Catalysed by RHH-type transcriptional regulator, proline utilization regulon repressor / proline dehydrogenase / delta 1-pyrroline-5-carboxylate dehydrogenase: putA (APECO1_105).
  ATP + Glycerol <=> ADP + sn-Glycerol 3-phosphate (R00847, EC 2.7.1.30). Catalysed by glycerol kinase: glpK (APECO1_2543).
  Links Glycerol and Glycerone. Glycerol + NAD+ <=> Glycerone + NADH + H+ (R01034, EC 1.1.1.6). Catalysed by glycerol dehydrogenase: cglD (APECO1_2102), gldA (APECO1_2521).
  Phosphatidate <=> CDP-diacylglycerol. CDP-diacylglycerol + H2O <=> CMP + Phosphatidate (R01797, EC 3.6.1.26). Catalysed by CDP-diacylglycerol pyrophosphatase: cdh (APECO1_2551).
  CDP-diacylglycerol <=> Phosphatidylserine. CDP-diacylglycerol + L-Serine <=> CMP + Phosphatidylserine (R01800, EC 2.7.8.8). Catalysed by CDP-diacylglycerol---serine O-phosphatidyltransferase: pssA (APECO1_3947).
  Phosphatidate <=> CDP-diacylglycerol. CTP + Phosphatidate <=> Diphosphate + CDP-diacylglycerol (R01799, EC 2.7.7.41). Catalysed by phosphatidate cytidylyltransferase: cdsA (APECO1_1812), ynbB (APECO1_560).
  Phosphatidate <=> 1-Acyl-sn-glycerol 3-phosphate. Phosphatidate + CoA <=> 1-Acyl-sn-glycerol 3-phosphate + Acyl-CoA (R02241, EC 2.3.1.51). Catalysed by 1-acyl-sn-glycerol-3-phosphate acyltransferase: plsC (APECO1_3401).
  1,2-Diacyl-sn-glycerol <=> Phosphatidate. ATP + 1,2-Diacyl-sn-glycerol <=> ADP + Phosphatidate (R02240, EC 2.7.1.107). Catalysed by diacylglycerol kinase (ATP): dgkA (APECO1_2427).
  Phosphatidylcholine <=> (9Z,12Z,15Z)-Octadecatrienoic acid. Phosphatidylcholine + H2O <=> 1-Acyl-sn-glycero-3-phosphocholine + (9Z,12Z,15Z)-Octadecatrienoic acid (R07859, EC 3.1.1.4). Catalysed by phospholipase A1/A2: pldA (APECO1_2655).
  Phosphatidylcholine <=> (9Z,12Z,15Z)-Octadecatrienoic acid. Phosphatidylcholine + H2O <=> 2-Acyl-sn-glycero-3-phosphocholine + (9Z,12Z,15Z)-Octadecatrienoic acid (R07860, EC 3.1.1.32). Catalysed by phospholipase A1/A2: pldA.
  ADP <=> ATP. ATP + NDP <=> ADP + Nucleoside triphosphate (R00331, EC 2.7.4.6). Catalysed by nucleoside-diphosphate kinase: ndk (APECO1_4006).
  L-Glutamate 5-semialdehyde <=> L-Glutamyl 5-phosphate. L-Glutamate 5-semialdehyde + Orthophosphate + NADP+ <=> L-Glutamyl 5-phosphate + NADPH + H+ (R03313, EC 1.2.1.41). Catalysed by glutamate-5-semialdehyde dehydrogenase: proA (APECO1_1726).

Name of this pathway: Biosynthesis of secondary metabolites - Escherichia coli APEC O1 (APEC)
KEGG pathway ecv01110
